Pathway: Efferocytosis - Helicobacter pylori Puno120
KEGG pathway hep04148
Organism: Helicobacter pylori Puno120 (Prokaryotes > Bacteria > Campylobacterota > Helicobacter)
Genes are placed on KEGG's reference pathway by orthology. The organism may not use every step.
Class: Cellular Processes > Transport and catabolism

Genes:
- HPPN120_07685: arginase [K01476; EC 3.5.3.1]
- HPPN120_07870: ubiquinol-cytochrome c reductase, iron-sulfur subunit [K00411; EC 7.1.1.8]
